SRR9274899.asm1 (Gibbons-Lab/2021_microbiome_course_data): Alternate Carbon and Nitrogen source, Amines and Polyamines Metabolism
Organism: an organism or community that the file does not name
5 reactions and 1 gene.
The model file names no subsystems; reactions are grouped by the subsystem or pathway that their identifiers have in BiGG, VMH, KEGG or MetaCyc, so a group may be only a fragment of its pathway.

reaction | equation | compartment | EC | gene rule | PMID
CHOLSH: CHOLINE-SULFATASE-RXN | Choline sulfate + H2O → Choline + H+ + Sulfate | cytosol | 3.1.6.6 | k141_98_14 | -
CRNDH: Carnitine 3 dehydrogenase | L-Carnitine + NAD+ → 3 dehydrocarnitine + H+ + NADH | cytosol | - | - | -
OCOAT4: 3 oxoacid CoA transferase  Succinyl CoA dehydrocarnitine | 3 dehydrocarnitine + Succinyl-CoA → 3 dehydrocarnitine coenzyme A + Succinate | cytosol | - | - | -
GLYBACT1r: Glycine betaine CoA C acetyltransferase | CoA + 3 dehydrocarnitine coenzyme A ⇌ Acetyl-CoA + Glycine betaine coenzyme A | cytosol | - | - | -
GLYBCOAT: Glycine betaine CoA thioesterase | Glycine betaine coenzyme A + H2O → CoA + Glycine betaine + H+ | cytosol | - | - | -